Murein Biosynthesis in an organism or community that the file does not name
Subsystem of SRR9222239.asm1 (Gibbons-Lab/2021_microbiome_course_data), a genome-scale metabolic model of an organism or community that the file does not name. It holds 12 reactions and 7 genes.
The model file names no subsystems; reactions are grouped by the subsystem or pathway that their identifiers have in BiGG, VMH, KEGG or MetaCyc, so a group may be only a fragment of its pathway.

1. Murein D,D-carboxypeptidase (murein5p3p) (periplasm) (MDDCP5pp), EC 3.4.16.4
   H2O + Two linked disacharide pentapeptide and tripeptide murein units (uncrosslinked, middle of chain) -> D-Alanine + Two linked disacharide tetrapeptide and tripeptide murein units (uncrosslinked, middle of chain)  (periplasm)
   Genes: k141_32_22 or k141_53_9
   MetaNetX MNXR143209

2. Murein L,D-carboxypeptidase (murein4p3p) (periplasm) (MLDCP2Bpp), EC 3.4.17.13
   H2O + Two linked disacharide tetrapeptide and tripeptide murein units (uncrosslinked, middle of chain) -> D-Alanine + Two linked disacharide tripeptide murein units (uncrosslinked, middle of chain)  (periplasm)
   MetaNetX MNXR143240

3. Murein polymerizing transglycosylase (MPTG)
   2 Undecaprenyl-diphospho-N-acetylmuramoyl-(N-acetylglucosamine)-L-ala-D-glu-meso-2,6-diaminopimeloyl-D-ala-D-ala [cytosol] -> 2 H+ [cytosol] + Two linked disacharide pentapeptide murein units (uncrosslinked, middle of chain) [periplasm] + 2 Undecaprenyl diphosphate [cytosol]
   Genes: k141_57_2 or k141_94_53 or k141_94_76 or (k141_57_2 and k141_61_2) or (k141_57_2 and k141_94_53) or (k141_57_2 and k141_94_76)
   MetaNetX MNXR143249

4. Murein crosslinking transpeptidase 1A:(A2pm->D-ala) (periplasm) (MCTP1App)
   Two linked disacharide pentapeptide murein units (uncrosslinked, middle of chain) -> D-Alanine + Two disacharide linked murein units, pentapeptide crosslinked tetrapeptide (A2pm->D-ala) (middle of chain)  (periplasm)
   Genes: k141_32_48 or k141_94_53 or k141_94_76 or (k141_32_48 and k141_94_76)
   MetaNetX MNXR101426

5. Murein D,D-carboxypeptidase (murein5px4p) (periplasm) (MDDCP1pp), EC 3.4.16.4
   H2O + Two disacharide linked murein units, pentapeptide crosslinked tetrapeptide (A2pm->D-ala) (middle of chain) -> D-Alanine + Two disacharide linked murein units, tetrapeptide corsslinked tetrapeptide (A2pm->D-ala) (middle of chain)  (periplasm)
   Genes: k141_32_22 or k141_53_9
   MetaNetX MNXR143206

6. Murein crosslinking transpeptidase 1B:(A2pm->A2pm) (periplasm) (MCTP1Bpp)
   Two linked disacharide pentapeptide murein units (uncrosslinked, middle of chain) -> D-Alanyl-D-alanine + Two disacharide linked murein units, pentapeptide corsslinked tripeptide (A2pm->A2pm) (middle of chain)  (periplasm)
   Genes: k141_94_53 or k141_94_76
   MetaNetX MNXR143204

7. Murein D,D-carboxypeptidase (murein5p5p) (periplasm) (MDDCP3pp), EC 3.4.16.4
   H2O + Two linked disacharide pentapeptide murein units (uncrosslinked, middle of chain) -> D-Alanine + Two linked disacharide pentapeptide and tetrapeptide murein units (uncrosslinked, middle of chain)  (periplasm)
   Genes: k141_32_22 or k141_53_9
   MetaNetX MNXR101431

8. Murein D,D-carboxypeptidase (murein5p4p) (periplasm) (MDDCP4pp), EC 3.4.16.4
   H2O + Two linked disacharide pentapeptide and tetrapeptide murein units (uncrosslinked, middle of chain) -> D-Alanine + Two linked disacharide tetrapeptide murein units (uncrosslinked, middle of chain)  (periplasm)
   Genes: k141_32_22 or k141_53_9
   MetaNetX MNXR143208

9. Murein L,D-carboxypeptidase (murein4p4p) (periplasm) (MLDCP1Bpp), EC 3.4.17.13
   H2O + Two linked disacharide tetrapeptide murein units (uncrosslinked, middle of chain) -> D-Alanine + Two linked disacharide tetrapeptide and tripeptide murein units (uncrosslinked, middle of chain)  (periplasm)
   MetaNetX MNXR143238

10. Murein polymerizing transglycosylase 2 (three linked units) (MPTG2)
   Two linked disacharide pentapeptide murein units (uncrosslinked, middle of chain) [periplasm] + Undecaprenyl-diphospho-N-acetylmuramoyl-(N-acetylglucosamine)-L-ala-D-glu-meso-2,6-diaminopimeloyl-D-ala-D-ala [cytosol] -> H+ [cytosol] + Three linked disacharide pentapeptide murein units (uncrosslinked, middle of chain) [periplasm] + Undecaprenyl diphosphate [cytosol]
   Genes: k141_57_2 or k141_94_53 or k141_94_76 or (k141_57_2 and k141_61_2) or (k141_57_2 and k141_94_53) or (k141_57_2 and k141_94_76)
   MetaNetX MNXR143250

11. Murein crosslinking transpeptidase 1A:(A2pm->D-ala) (periplasm) (MCTP2App)
   Three linked disacharide pentapeptide murein units (uncrosslinked, middle of chain) -> 2 D-Alanine + Three disacharide linked murein units (pentapeptide crosslinked tetrapeptide (A2pm->D-ala) tetrapeptide corsslinked tetrapeptide (A2pm->D-ala)) (middle of chain)  (periplasm)
   Genes: k141_32_48 or k141_94_53 or k141_94_76 or (k141_32_48 and k141_94_76)
   MetaNetX MNXR143205

12. Murein D,D-carboxypeptidase (murein5px4px4p) (periplasm) (MDDCP2pp), EC 3.4.16.4
   H2O + Three disacharide linked murein units (pentapeptide crosslinked tetrapeptide (A2pm->D-ala) tetrapeptide corsslinked tetrapeptide (A2pm->D-ala)) (middle of chain) -> D-Alanine + Three disacharide linked murein units (tetrapeptide crosslinked tetrapeptide (A2pm->D-ala) & tetrapeptide corsslinked tetrapeptide (A2pm->D-ala)) (middle of chain)  (periplasm)
   Genes: k141_32_22 or k141_53_9
   MetaNetX MNXR143207

Genes: k141_32_48, k141_94_53, k141_94_76, k141_32_22, k141_53_9, k141_57_2, k141_61_2